Glyoxylate and dicarboxylate metabolism in Gardnerella vaginalis
Subsystem of 2702.462 (emmamglass/bacterialvaginosis_interactions), a genome-scale metabolic model of Gardnerella vaginalis. It holds 3 reactions and 3 genes.
The model file names no subsystems; reactions are grouped by the subsystem or pathway that their identifiers have in BiGG, VMH, KEGG or MetaCyc, so a group may be only a fragment of its pathway.
Identifiers like gva:HMPREF0424_0795 are KEGG genes, often of other species, which seem to stand in for this genome's matching genes.

1. Phosphoglycolate Phosphatase, Glyoxysomal, EC 3.1.3.18
   2-Phosphoglycolate + H2O -> Glycolate + Phosphate  (cytosol)
   Genes: gva:HMPREF0424_0795 or cgy:CGLY_10085

2. Formyltetrahydrofolate Hydrolase, EC 3.5.1.10
   H2O + 10-Formyltetrahydrofolate <-> Formate + H+ + Tetrahydrofolate  (cytosol)
   Genes: hje:HacjB3_04890

3. 3-Oxalomalate Glyoxylate-Lyase (Oxaloacetate-Forming), EC 4.1.3.13
   3-Oxalomalate <-> Glyoxalate + Oxaloacetate  (cytosol)